Cardiolipin Biosynthesis CL(18:0/18:1(9Z)/18:1(9Z)/18:3(9Z,12Z,15Z)) (SMP0099112, PW100135)

Organism: Drosophila melanogaster
Category: Metabolite Pathway / Metabolic

Summary:
Cardiolipin (CL) is an important component of the inner mitochondrial membrane where it constitutes about 20% of the total lipid composition. It is essential for the optimal function of numerous enzymes that are involved in mitochondrial energy metabolism (Wikipedia). Cardiolipin biosynthesis occurs mainly in the mitochondria, but there also exists an alternative synthesis route for CDP-diacylglycerol that takes place in the endoplasmic reticulum. This second route may supplement this pathway. All membrane-localized enzymes are coloured dark green in the image. First, dihydroxyacetone phosphate (or glycerone phosphate) from glycolysis is used by the cytosolic enzyme glycerol-3-phosphate dehydrogenase [NAD(+)] to synthesize sn-glycerol 3-phosphate. Second, the mitochondrial outer membrane enzyme glycerol-3-phosphate acyltransferase esterifies an acyl-group to the sn-1 position of sn-glycerol 3-phosphate to form 1-acyl-sn-glycerol 3-phosphate (lysophosphatidic acid or LPA). Third, the enzyme 1-acyl-sn-glycerol-3-phosphate acyltransferase converts LPA into phosphatidic acid (PA or 1,2-diacyl-sn-glycerol 3-phosphate) by esterifying an acyl-group to the sn-2 position of the glycerol backbone. PA is then transferred to the inner mitochondrial membrane to continue cardiolipin synthesis. Fourth, magnesium-dependent phosphatidate cytidylyltransferase catalyzes the conversion of PA into CDP-diacylglycerol. Fifth, CDP-diacylglycerol--glycerol-3-phosphate 3-phosphatidyltransferase synthesizes phosphatidylglycerophosphate (PGP). Sixth, phosphatidylglycerophosphatase and protein-tyrosine phosphatase dephosphorylates PGP to form phosphatidylglycerol (PG). Last, cardiolipin synthase catalyzes the synthesis of cardiolipin by transferring a phosphatidyl group from a second CDP-diacylglycerol to PG. It requires a divalent metal cation cofactor.

Reactions:
1. NADH + Dihydroxyacetone phosphate + Hydrogen Ion => NAD + Glycerol 3-phosphate; enzyme: Glycerol-3-phosphate dehydrogenase [NAD(+)], cytoplasmic (Gpdh)
2. Stearoyl-CoA + Glycerol 3-phosphate => Coenzyme A + LPA(18:0/0:0); enzyme: BcDNA.GH07066 (mino)
3. LPA(18:0/0:0) + Oleoyl-CoA => Coenzyme A + PA(18:0/18:1(9Z)); enzyme: 1-acyl-sn-glycerol-3-phosphate acyltransferase (Agpat1)
4. Transport: PA(18:0/18:1(9Z)) [Mitochondrial Outer Membrane] => PA(18:0/18:1(9Z)) [Mitochondrial Inner Membrane]
5. Cytidine triphosphate + PA(18:0/18:1(9Z)) => CDP-DG(18:0/18:1(9Z)) + Pyrophosphate; enzyme: Phosphatidate cytidylyltransferase (CdsA-RA); EC 2.7.7.41
6. CDP-DG(18:0/18:1(9Z)) + Glycerol 3-phosphate => Cytidine monophosphate + PGP(18:0/18:1(9Z)); enzyme: CDP-diacylglycerol--glycerol-3-phosphate 3-phosphatidyltransferase (PL D); EC 2.7.8.5
7. Water + PGP(18:0/18:1(9Z)) => PG(18:0/18:1(9Z)) + Phosphate; enzyme: Phosphatidylglycerophosphatase and protein-tyrosine phosphatase 1 (PTPMT1)
8. PG(18:0/18:1(9Z)) + CDP-DG(18:1(9Z)/18:3(9Z,12Z,15Z)) => Cytidine monophosphate + CL(18:0/18:1(9Z)/18:1(9Z)/18:3(9Z,12Z,15Z)); enzyme: Probable cardiolipin synthase (CMP-forming) (CLS)

Linked pathways:
Glycolysis via Dihydroxyacetone phosphate

Proteins:
Phosphatidate cytidylyltransferase (CdsA-RA, B6IDT4); BcDNA.GH07066 (mino, Q9Y137); 1-acyl-sn-glycerol-3-phosphate acyltransferase (Agpat1, Q9VYJ4); Glycerol-3-phosphate dehydrogenase [NAD(+)], cytoplasmic (Gpdh, Q9VML0); CDP-diacylglycerol--glycerol-3-phosphate 3-phosphatidyltransferase (PL D, Q9VE36); Phosphatidylglycerophosphatase and protein-tyrosine phosphatase 1 (PTPMT1, Q9VCI6); Probable cardiolipin synthase (CMP-forming) (CLS, Q9VBN4)

Metabolites:
CDP-DG(18:0/18:1(9Z)); CDP-DG(18:1(9Z)/18:3(9Z,12Z,15Z)); CL(18:0/18:1(9Z)/18:1(9Z)/18:3(9Z,12Z,15Z)); Coenzyme A; Cytidine monophosphate; Cytidine triphosphate; Dihydroxyacetone phosphate; Glycerol 3-phosphate; Hydrogen Ion; LPA(18:0/0:0); NAD; NADH; Oleoyl-CoA; PA(18:0/18:1(9Z)); PG(18:0/18:1(9Z)); PGP(18:0/18:1(9Z)); Phosphate; Pyrophosphate; Stearoyl-CoA; Water

References:
PMID 21676256, PMID 22409430, PMID 21985965, PMID 10731132, PMID 12537568, PMID 12537572